One subsystem of Model Exported from COBRA Toolbox (bnsb-lab-iith/NAViFluX), a genome-scale metabolic model of an organism or community that the file does not name: 23 reactions and 28 genes.

- 2-Phospho-D-glycerate <-> H2O + Phosphoenolpyruvate in the cytosol. 2-Phospho-D-glycerate <=> Phosphoenolpyruvate + H2O, encoded by CNAG_03072 or CNAG_06868.
- NAD+ + (2R)-3-Sulfolactate <-> NADH + H+ + 3-Sulfopyruvate in the cytosol. (2R)-3-Sulfolactate + NAD+ <=> 3-Sulfopyruvate + NADH + H+, encoded by CNAG_03225 or CNAG_03266.
- L-Tyrosine -> CO2 + Tyramine in the cytosol. L-Tyrosine => Tyramine + CO2, encoded by CNAG_00966.
- ADP + Acetyl phosphate -> ATP + Acetate in the cytosol. ADP + Acetyl phosphate => ATP + Acetate, encoded by CNAG_06432.
- ATP + CoA + Acetate -> Diphosphate + AMP + Acetyl-CoA in the cytosol. ATP + Acetate + CoA => AMP + Diphosphate + Acetyl-CoA, encoded by CNAG_02045 or CNAG_00797.
- NAD+ + (S)-Malate <-> NADH + Oxaloacetate + H+ in the unknownCompartment3. (S)-Malate + NAD+ <=> Oxaloacetate + NADH + H+, encoded by CNAG_03266 or CNAG_03225.
- L-Serine + 5,6,7,8-Tetrahydromethanopterin <-> H2O + Glycine + 5,10-Methylenetetrahydromethanopterin in the unknownCompartment3. L-Serine + 5,6,7,8-Tetrahydromethanopterin <=> 5,10-Methylenetetrahydromethanopterin + Glycine + H2O, encoded by CNAG_04601.
- NAD+ + (2R)-3-Sulfolactate <-> NADH + H+ + 3-Sulfopyruvate in the unknownCompartment3. (2R)-3-Sulfolactate + NAD+ <=> 3-Sulfopyruvate + NADH + H+, encoded by CNAG_03266 or CNAG_03225.
- ATP + Glycerone <-> ADP + Glycerone phosphate in the cytosol. ATP + Glycerone <=> ADP + Glycerone phosphate, encoded by CNAG_00826 or CNAG_02799.
- D-Fructose 1,6-bisphosphate <-> Glycerone phosphate + D-Glyceraldehyde 3-phosphate in the cytosol. D-Fructose 1,6-bisphosphate <=> Glycerone phosphate + D-Glyceraldehyde 3-phosphate, encoded by CNAG_01675 or CNAG_01675 or CNAG_06770.
- NAD+ + D-Glycerate <-> NADH + H+ + Hydroxypyruvate in the cytosol. D-Glycerate + NAD+ <=> Hydroxypyruvate + NADH + H+, encoded by CNAG_04085 or CNAG_01794 or CNAG_03011 or CNAG_00836 or CNAG_01777 or CNAG_04085.
- 2-Phospho-D-glycerate <-> 3-Phospho-D-glycerate in the cytosol. 2-Phospho-D-glycerate <=> 3-Phospho-D-glycerate, encoded by CNAG_06900.
- NAD+ + 3-Phospho-D-glycerate <-> NADH + H+ + 3-Phosphonooxypyruvate in the cytosol. 3-Phospho-D-glycerate + NAD+ <=> 3-Phosphonooxypyruvate + NADH + H+, encoded by CNAG_00774.
- 2-Oxoglutarate + O-Phospho-L-serine <-> L-Glutamate + 3-Phosphonooxypyruvate in the cytosol. O-Phospho-L-serine + 2-Oxoglutarate <=> 3-Phosphonooxypyruvate + L-Glutamate, encoded by CNAG_05398.
- NAD+ + D-Glycerate <-> NADH + H+ + Hydroxypyruvate in the unknownCompartment3. D-Glycerate + NAD+ <=> Hydroxypyruvate + NADH + H+, encoded by CNAG_03011 or CNAG_04085 or CNAG_01794 or CNAG_00836 or CNAG_04085 or CNAG_01777.
- H2O + Glycine + 5,10-Methylenetetrahydrofolate <-> L-Serine + Tetrahydrofolate in the cytosol. H2O + Glycine + 5,10-Methylenetetrahydrofolate <=> L-Serine + Tetrahydrofolate, encoded by CNAG_04601.
- NAD+ + (S)-Malate <-> NADH + Oxaloacetate + H+ in the cytosol. (S)-Malate + NAD+ <=> Oxaloacetate + NADH + H+, encoded by CNAG_03225 or CNAG_03266.
- H2O + S-Formylglutathione <-> Glutathione + Formate in the cytosol. S-Formylglutathione + H2O <=> Formate + Glutathione, encoded by CNAG_06170.
- Glutathione + Formaldehyde -> S-(Hydroxymethyl)glutathione in the cytosol. Glutathione + Formaldehyde => S-(Hydroxymethyl)glutathione, no gene assigned.
- NAD+ + S-(Hydroxymethyl)glutathione -> NADH + H+ + S-Formylglutathione in the cytosol. S-(Hydroxymethyl)glutathione + NAD+ => S-Formylglutathione + NADH + H+, encoded by CNAG_06168 or CNAG_06360.
- NAD+ + Formate -> NADH + CO2 + H+ in the cytosol. Formate + NAD+ => H+ + CO2 + NADH, encoded by CNAG_06672.
- ATP + D-Fructose 6-phosphate -> ADP + D-Fructose 1,6-bisphosphate in the cytosol. ATP + D-Fructose 6-phosphate => ADP + D-Fructose 1,6-bisphosphate, encoded by CNAG_06994 or CNAG_04676.
- H2O + D-Fructose 1,6-bisphosphate -> Orthophosphate + D-Fructose 6-phosphate in the cytosol. H2O + D-Fructose 1,6-bisphosphate => Orthophosphate + D-Fructose 6-phosphate, encoded by CNAG_00057.

Subsystem: Methane metabolism